Pathway: 2-Oxocarboxylic acid metabolism - Salicibibacter halophilus
KEGG pathway sale01210
Organism: Salicibibacter halophilus (Prokaryotes > Bacteria > Bacilli > Salicibibacter)
Genes are placed on KEGG's reference pathway by orthology. The organism may not use every step.
Class: Pathway map

## Valine/isoleucine biosynthesis, pyruvate => valine / 2-oxobutanoate => isoleucine (module M00019, complete in this genome)
Step 1: Pyruvate => (S)-2-Acetolactate. (S)-2-Acetolactate + CO2 <=> 2 Pyruvate (R00226, EC 2.2.1.6). Catalysed by acetolactate synthase I/II/III large subunit: ilvB (EPH95_07570); acetolactate synthase I/III small subunit: ilvN (EPH95_07565).
Step 2: (S)-2-Acetolactate <=> 3-Hydroxy-3-methyl-2-oxobutanoic acid (R05071, EC 1.1.1.86). Catalysed by ketol-acid reductoisomerase: ilvC (EPH95_07560).
Step 3: 3-Hydroxy-3-methyl-2-oxobutanoic acid => (R)-2,3-Dihydroxy-3-methylbutanoate. (R)-2,3-Dihydroxy-3-methylbutanoate + NADP+ <=> 3-Hydroxy-3-methyl-2-oxobutanoic acid + NADPH + H+ (R04440, EC 1.1.1.86). Catalysed by ketol-acid reductoisomerase: ilvC.
- Alternative to steps 2-3: (S)-2-Acetolactate => (R)-2,3-Dihydroxy-3-methylbutanoate. (R)-2,3-Dihydroxy-3-methylbutanoate + NADP+ <=> (S)-2-Acetolactate + NADPH + H+ (R04439, EC 1.1.1.86). Catalysed by ketol-acid reductoisomerase: ilvC.
Step 4: (R)-2,3-Dihydroxy-3-methylbutanoate => 3-Methyl-2-oxobutanoic acid. (R)-2,3-Dihydroxy-3-methylbutanoate <=> 3-Methyl-2-oxobutanoic acid + H2O (R04441, EC 4.2.1.9). Catalysed by dihydroxy-acid dehydratase: ilvD (EPH95_17060).
Step 5: 3-Methyl-2-oxobutanoic acid <=> L-Valine. L-Valine + 2-Oxoglutarate <=> 3-Methyl-2-oxobutanoic acid + L-Glutamate (R01214, EC 2.6.1.42). Catalysed by branched-chain amino acid aminotransferase: ilvE (EPH95_07580), EPH95_12580.
Step 6: New starting compound: 2-Oxobutanoate => (S)-2-Aceto-2-hydroxybutanoate. Pyruvate + 2-Oxobutanoate <=> (S)-2-Aceto-2-hydroxybutanoate + CO2 (R08648, EC 2.2.1.6). Catalysed by acetolactate synthase I/II/III large subunit: ilvB; acetolactate synthase I/III small subunit: ilvN.
Step 7: (S)-2-Aceto-2-hydroxybutanoate <=> (R)-3-Hydroxy-3-methyl-2-oxopentanoate (R05069, EC 1.1.1.86). Catalysed by ketol-acid reductoisomerase: ilvC.
Step 8: (R)-3-Hydroxy-3-methyl-2-oxopentanoate => (R)-2,3-Dihydroxy-3-methylpentanoate. (R)-2,3-Dihydroxy-3-methylpentanoate + NADP+ <=> (R)-3-Hydroxy-3-methyl-2-oxopentanoate + NADPH + H+ (R05068, EC 1.1.1.86). Catalysed by ketol-acid reductoisomerase: ilvC.
Step 9: (R)-2,3-Dihydroxy-3-methylpentanoate => (S)-3-Methyl-2-oxopentanoic acid. (R)-2,3-Dihydroxy-3-methylpentanoate <=> (S)-3-Methyl-2-oxopentanoic acid + H2O (R05070, EC 4.2.1.9). Catalysed by dihydroxy-acid dehydratase: ilvD.
Step 10: (S)-3-Methyl-2-oxopentanoic acid <=> L-Isoleucine. L-Isoleucine + 2-Oxoglutarate <=> (S)-3-Methyl-2-oxopentanoic acid + L-Glutamate (R02199, EC 2.6.1.42). Catalysed by branched-chain amino acid aminotransferase: ilvE, EPH95_12580.

## Citrate cycle, first carbon oxidation, oxaloacetate => 2-oxoglutarate (module M00010, complete in this genome)
Step 1: Oxaloacetate + Acetyl-CoA => Citrate. Citrate + CoA <=> Acetyl-CoA + H2O + Oxaloacetate (R00351, EC 2.3.3.1, 2.3.3.5). Catalysed by citrate synthase: EPH95_03390, mmgD (EPH95_17070); 2-methylcitrate synthase: citZ (EPH95_08105).
Step 2: Citrate => Isocitrate. Citrate <=> cis-Aconitate + H2O (R01325, EC 4.2.1.3). Catalysed by aconitate hydratase A / 2-methylisocitrate dehydratase: acnA (EPH95_02165), EPH95_13710. Then: Isocitrate <=> cis-Aconitate + H2O (R01900, EC 4.2.1.3). Catalysed by aconitate hydratase A / 2-methylisocitrate dehydratase: acnA, EPH95_13710. Alternatively: Citrate <=> Isocitrate (R01324, EC 4.2.1.3). Catalysed by aconitate hydratase A / 2-methylisocitrate dehydratase: acnA, EPH95_13710.
Step 3: Isocitrate => 2-Oxoglutarate. Isocitrate + NADP+ <=> Oxalosuccinate + NADPH + H+ (R01899, EC 1.1.1.42). Catalysed by isocitrate dehydrogenase: EPH95_08100. Then: Oxalosuccinate <=> 2-Oxoglutarate + CO2 (R00268, EC 1.1.1.42). Catalysed by isocitrate dehydrogenase: EPH95_08100. Alternatively: Isocitrate + NADP+ <=> 2-Oxoglutarate + CO2 + NADPH + H+ (R00267, EC 1.1.1.42). Catalysed by isocitrate dehydrogenase: EPH95_08100.

## Leucine biosynthesis, 2-oxoisovalerate => 2-oxoisocaproate (module M00432, complete in this genome)
Step 1: 3-Methyl-2-oxobutanoic acid + Acetyl-CoA => alpha-Isopropylmalate. alpha-Isopropylmalate + CoA <=> Acetyl-CoA + 3-Methyl-2-oxobutanoic acid + H2O (R01213, EC 2.3.3.13). Catalysed by 2-isopropylmalate synthase: EPH95_07555.
Step 2: alpha-Isopropylmalate => (2R,3S)-3-Isopropylmalate. alpha-Isopropylmalate <=> 2-Isopropylmaleate + H2O (R03968, EC 4.2.1.33). Catalysed by 3-isopropylmalate/(R)-2-methylmalate dehydratase large subunit: leuC (EPH95_07545); 3-isopropylmalate/(R)-2-methylmalate dehydratase small subunit: leuD (EPH95_07540). Then: (2R,3S)-3-Isopropylmalate <=> 2-Isopropylmaleate + H2O (R04001, EC 4.2.1.33). Catalysed by 3-isopropylmalate/(R)-2-methylmalate dehydratase large subunit: leuC; 3-isopropylmalate/(R)-2-methylmalate dehydratase small subunit: leuD.
Step 3: (2R,3S)-3-Isopropylmalate => 4-Methyl-2-oxopentanoate. (2R,3S)-3-Isopropylmalate + NAD+ <=> (2S)-2-Isopropyl-3-oxosuccinate + NADH + H+ (R04426, EC 1.1.1.85). Catalysed by 3-isopropylmalate dehydrogenase: leuB (EPH95_07550). Then: 4-Methyl-2-oxopentanoate + CO2 <=> (2S)-2-Isopropyl-3-oxosuccinate (R01652). Non-enzymatic.

## Ectoine biosynthesis, aspartate => ectoine (module M00033, complete in this genome)
Step 1: L-Aspartate => 4-Phospho-L-aspartate. ATP + L-Aspartate <=> ADP + 4-Phospho-L-aspartate (R00480, EC 2.7.2.4). Catalysed by aspartate kinase: dapG (EPH95_02600), EPH95_05050.
Step 2: 4-Phospho-L-aspartate => L-Aspartate 4-semialdehyde. L-Aspartate 4-semialdehyde + Orthophosphate + NADP+ <=> 4-Phospho-L-aspartate + NADPH + H+ (R02291, EC 1.2.1.11). Catalysed by aspartate-semialdehyde dehydrogenase: asd (EPH95_02605).
Step 3: L-Aspartate 4-semialdehyde => L-2,4-Diaminobutanoate. L-Glutamate + L-Aspartate 4-semialdehyde <=> 2-Oxoglutarate + L-2,4-Diaminobutanoate (R06977, EC 2.6.1.76). Catalysed by diaminobutyrate-2-oxoglutarate transaminase: ectB (EPH95_17405).
Step 4: L-2,4-Diaminobutanoate => N(gamma)-Acetyldiaminobutyrate. L-2,4-Diaminobutanoate + Acetyl-CoA <=> N(gamma)-Acetyldiaminobutyrate + CoA (R06978, EC 2.3.1.178). Catalysed by L-2,4-diaminobutyric acid acetyltransferase: ectA (EPH95_17410).
Step 5: N(gamma)-Acetyldiaminobutyrate => Ectoine. N(gamma)-Acetyldiaminobutyrate <=> H2O + Ectoine (R06979, EC 4.2.1.108). Catalysed by L-ectoine synthase: EPH95_17400.

## Ornithine biosynthesis, glutamate => ornithine (module M00028, partly present)
Step 1: L-Glutamate => N-Acetyl-L-glutamate. Reaction R00259. No gene is listed for this step.
Step 2: N-Acetyl-L-glutamate => N-Acetyl-L-glutamate 5-phosphate. ATP + N-Acetyl-L-glutamate <=> ADP + N-Acetyl-L-glutamate 5-phosphate (R02649, EC 2.7.2.8). Catalysed by acetylglutamate kinase: argB (EPH95_06935).
Step 3: N-Acetyl-L-glutamate 5-phosphate => N-Acetyl-L-glutamate 5-semialdehyde. N-Acetyl-L-glutamate 5-semialdehyde + Orthophosphate + NADP+ <=> N-Acetyl-L-glutamate 5-phosphate + NADPH + H+ (R03443, EC 1.2.1.38). Catalysed by N-acetyl-gamma-glutamyl-phosphate reductase: EPH95_06945.
Step 4: N-Acetyl-L-glutamate 5-semialdehyde => N-Acetylornithine. N-Acetylornithine + 2-Oxoglutarate <=> N-Acetyl-L-glutamate 5-semialdehyde + L-Glutamate (R02283, EC 2.6.1.11). Catalysed by acetylornithine/N-succinyldiaminopimelate aminotransferase: EPH95_06930.
Step 5: N-Acetylornithine => L-Ornithine. N-Acetylornithine + H2O <=> Acetate + L-Ornithine (R00669, EC 3.5.1.16). Catalysed by acetylornithine deacetylase: EPH95_09180.

## Isoleucine biosynthesis, pyruvate => 2-oxobutanoate (module M00535, partly present)
Step 1: Pyruvate => (R)-2-Methylmalate. Reaction R07399. No gene is listed for this step.
Step 2: (R)-2-Methylmalate => 2-Methylmaleate. (R)-2-Methylmalate <=> 2-Methylmaleate + H2O (R03896, EC 4.2.1.35). Catalysed by 3-isopropylmalate/(R)-2-methylmalate dehydratase large subunit: leuC; 3-isopropylmalate/(R)-2-methylmalate dehydratase small subunit: leuD.
Step 3: 2-Methylmaleate => D-erythro-3-Methylmalate. 2-Methylmaleate + H2O <=> D-erythro-3-Methylmalate (R03898, EC 4.2.1.35). Catalysed by 3-isopropylmalate/(R)-2-methylmalate dehydratase large subunit: leuC; 3-isopropylmalate/(R)-2-methylmalate dehydratase small subunit: leuD.
Step 4: D-erythro-3-Methylmalate => 2-Oxobutanoate. 2-Oxobutanoate + CO2 + NADH + H+ <=> D-erythro-3-Methylmalate + NAD+ (R00994, EC 1.1.1.85). Catalysed by 3-isopropylmalate dehydrogenase: leuB.

## Further reactions
- Links 2-Oxoglutarate + L-Phenylalanine and L-Glutamate + Phenylpyruvate. L-Phenylalanine + 2-Oxoglutarate <=> Phenylpyruvate + L-Glutamate (R00694, EC 2.6.1.1). Catalysed by aspartate aminotransferase: EPH95_01355.
- Links 2-Oxoglutarate + L-Tyrosine and L-Glutamate + 3-(4-Hydroxyphenyl)pyruvate. L-Tyrosine + 2-Oxoglutarate <=> 3-(4-Hydroxyphenyl)pyruvate + L-Glutamate (R00734, EC 2.6.1.1). Catalysed by aspartate aminotransferase: EPH95_01355.
- 2-Oxoglutarate => Succinyl-CoA. 2-Oxoglutarate + CoA + NAD+ <=> Succinyl-CoA + CO2 + NADH + H+ (R08549, EC 1.2.1.105). Catalysed by dihydrolipoyl dehydrogenase: lpdA (EPH95_00750), lpdA (EPH95_05205); 2-oxoglutarate dehydrogenase E2 component (dihydrolipoamide succinyltransferase): odhB (EPH95_01595).
- 2-Oxoadipate => Glutaryl-CoA. 2-Oxoadipate + CoA + NAD+ <=> Glutaryl-CoA + CO2 + NADH + H+ (R01933, EC 1.2.1.-). Catalysed by dihydrolipoyl dehydrogenase: lpdA; 2-oxoglutarate dehydrogenase E2 component (dihydrolipoamide succinyltransferase): odhB.
- 2-Oxoadipate <=> L-2-Aminoadipate. L-2-Aminoadipate + 2-Oxoglutarate <=> 2-Oxoadipate + L-Glutamate (R01939, EC 2.6.1.39). Catalysed by 2-aminoadipate transaminase: EPH95_05435.
- Pyruvate => Acetyl-CoA. Pyruvate + CoA + NAD+ <=> Acetyl-CoA + CO2 + NADH + H+ (R00209, EC 1.2.1.104). Catalysed by pyruvate dehydrogenase E1 component subunit alpha: pdhA (EPH95_04200), pdhA (EPH95_05220); pyruvate dehydrogenase E1 component subunit beta: EPH95_04195, EPH95_05215; dihydrolipoyl dehydrogenase: lpdA; pyruvate dehydrogenase E2 component (dihydrolipoyllysine-residue acetyltransferase): EPH95_04190, EPH95_05210.
- 3-Methyl-2-oxobutanoic acid => 2-Methylpropanoyl-CoA. 3-Methyl-2-oxobutanoic acid + CoA + NAD+ <=> 2-Methylpropanoyl-CoA + CO2 + NADH + H+ (R01210, EC 1.2.1.25). Catalysed by 2-oxoisovalerate dehydrogenase E1 component subunit alpha: EPH95_00755; 2-oxoisovalerate dehydrogenase E1 component subunit beta: EPH95_00760; dihydrolipoyl dehydrogenase: lpdA; 2-oxoisovalerate dehydrogenase E2 component (dihydrolipoyl transacylase): EPH95_00765.
- 2-Oxobutanoate <=> (S)-2-Aminobutanoate. (S)-2-Aminobutanoate + 2-Oxoglutarate <=> 2-Oxobutanoate + L-Glutamate (R10991, EC 2.6.1.42). Catalysed by branched-chain amino acid aminotransferase: ilvE, EPH95_12580.
- (S)-3-Methyl-2-oxopentanoic acid => (S)-2-Methylbutanoyl-CoA. (S)-3-Methyl-2-oxopentanoic acid + CoA + NAD+ <=> (S)-2-Methylbutanoyl-CoA + CO2 + NADH + H+ (R03171, EC 1.2.1.25). Catalysed by 2-oxoisovalerate dehydrogenase E1 component subunit alpha: EPH95_00755; 2-oxoisovalerate dehydrogenase E1 component subunit beta: EPH95_00760; dihydrolipoyl dehydrogenase: lpdA; 2-oxoisovalerate dehydrogenase E2 component (dihydrolipoyl transacylase): EPH95_00765.
- Oxaloacetate <=> L-Aspartate. L-Aspartate + 2-Oxoglutarate <=> Oxaloacetate + L-Glutamate (R00355, EC 2.6.1.1). Catalysed by aspartate aminotransferase: EPH95_01355.
- alpha-Isopropylmalate => (2R,3S)-3-Isopropylmalate. (2R,3S)-3-Isopropylmalate <=> alpha-Isopropylmalate (R10170, EC 4.2.1.33). Catalysed by 3-isopropylmalate/(R)-2-methylmalate dehydratase large subunit: leuC; 3-isopropylmalate/(R)-2-methylmalate dehydratase small subunit: leuD.
- (2R,3S)-3-Isopropylmalate => 4-Methyl-2-oxopentanoate. (2R,3S)-3-Isopropylmalate + NAD+ <=> 4-Methyl-2-oxopentanoate + CO2 + NADH + H+ (R10052, EC 1.1.1.85). Catalysed by 3-isopropylmalate dehydrogenase: leuB.
- 4-Methyl-2-oxopentanoate <=> L-Leucine. L-Leucine + 2-Oxoglutarate <=> 4-Methyl-2-oxopentanoate + L-Glutamate (R01090, EC 2.6.1.42). Catalysed by branched-chain amino acid aminotransferase: ilvE, EPH95_12580.
- 4-Methyl-2-oxopentanoate => 3-Methylbutanoyl-CoA. 4-Methyl-2-oxopentanoate + CoA + NAD+ <=> 3-Methylbutanoyl-CoA + CO2 + NADH + H+ (R01651, EC 1.2.1.25). Catalysed by 2-oxoisovalerate dehydrogenase E1 component subunit alpha: EPH95_00755; 2-oxoisovalerate dehydrogenase E1 component subunit beta: EPH95_00760; dihydrolipoyl dehydrogenase: lpdA; 2-oxoisovalerate dehydrogenase E2 component (dihydrolipoyl transacylase): EPH95_00765.
- L-Alanine <=> Pyruvate. L-Alanine + Glyoxylate <=> Pyruvate + Glycine (R00369, EC 2.6.1.-). Catalysed by 2-aminoadipate transaminase: EPH95_05435.
- 2-(2'-Methylthio)ethylmalic acid <=> 3-(2'-Methylthio)ethylmalic acid (R08620, EC 4.2.1.170). Catalysed by 3-isopropylmalate/(R)-2-methylmalate dehydratase large subunit: leuC.
- Links 2-Oxo-5-methylthiopentanoic acid and Homomethionine. 2-Oxo-5-methylthiopentanoic acid + L-Amino acid <=> Homomethionine + 2-Oxo acid (R08622, EC 2.6.1.-). Catalysed by branched-chain amino acid aminotransferase: ilvE, EPH95_12580.
- 2-(3'-Methylthio)propylmalic acid <=> 3-(3'-Methylthio)propylmalic acid (R08624, EC 4.2.1.170). Catalysed by 3-isopropylmalate/(R)-2-methylmalate dehydratase large subunit: leuC.
- Links 2-Oxo-6-methylthiohexanoic acid and Dihomomethionine. 2-Oxo-6-methylthiohexanoic acid + L-Amino acid <=> Dihomomethionine + 2-Oxo acid (R08626, EC 2.6.1.-). Catalysed by branched-chain amino acid aminotransferase: ilvE, EPH95_12580.
- 2-(4'-Methylthio)butylmalic acid <=> 3-(4'-Methylthio)butylmalic acid (R08628, EC 4.2.1.170). Catalysed by 3-isopropylmalate/(R)-2-methylmalate dehydratase large subunit: leuC.
- 2-(5'-Methylthio)pentylmalic acid <=> 3-(5'-Methylthio)pentylmalic acid (R08634, EC 4.2.1.170). Catalysed by 3-isopropylmalate/(R)-2-methylmalate dehydratase large subunit: leuC.
- 2-(6'-Methylthio)hexylmalic acid <=> 3-(6'-Methylthio)hexylmalic acid (R08641, EC 4.2.1.170). Catalysed by 3-isopropylmalate/(R)-2-methylmalate dehydratase large subunit: leuC.
- 2-(7'-Methylthio)heptylmalic acid <=> 3-(7'-Methylthio)heptylmalic acid (R08645, EC 4.2.1.170). Catalysed by 3-isopropylmalate/(R)-2-methylmalate dehydratase large subunit: leuC.

## Modules complete in this genome
- Valine/isoleucine biosynthesis, pyruvate => valine / 2-oxobutanoate => isoleucine (M00019)
- Ectoine biosynthesis, aspartate => ectoine (M00033)
- Citrate cycle, first carbon oxidation, oxaloacetate => 2-oxoglutarate (M00010)
- Leucine biosynthesis, 2-oxoisovalerate => 2-oxoisocaproate (M00432)
- Pyruvate oxidation, pyruvate => acetyl-CoA (M00307)
